One subsystem of ecoli_k12-draft (kshitijtandon/fisabio-gapseq-workshop), a genome-scale metabolic model of an organism or community that the file does not name: 3 reactions and 1 gene.

1. lactoyl-CoA:propanoate CoA-transferase, EC 2.8.3.1
   Propionate + Lactoyl-CoA <-> H+ + L-Lactate + Propionyl-CoA  (cytosol)
   Genes: NP_416209.1
   KEGG R01449; MetaNetX MNXR106999

2. Acetyl-CoA:propanoate CoA-transferase, EC 2.8.3.1
   Acetyl-CoA + Propionate <-> Acetate + Propionyl-CoA  (cytosol)
   Genes: NP_416209.1
   KEGG R00928; MetaNetX MNXR106755

3. rxn03798, EC 2.8.3.1
   Acetate + Lactoyl-CoA <-> H+ + L-Lactate + Acetyl-CoA  (cytosol)
   Genes: NP_416209.1
   KEGG R05508; MetaNetX MNXR109644

Subsystem: pyruvate fermentation to propanoate II (acrylate pathway)